AGORA2 Helicobacter pylori CPY1313: Purine synthesis
Organism: Helicobacter pylori CPY1313
11 reactions and 6 genes.
Reactions are grouped by the subsystem they have in other AGORA2 strains.

- N6-(1,2-Dicarboxyethyl)-AMP <-> AMP + Fumarate in the cytoplasm. adenylsuccinate lyase (EC 4.3.2.2), encoded by WP_000893851.1 or AYS61_RS05345 or AYS61_RS05345 or WP_000893851.1. Rhea 16856; KEGG R01083; MetaNetX MNXR95493.
- (S)-2-[5-Amino-1-(5-phospho-D-ribosyl)imidazole-4-carboxamido]succinate <-> 5-Amino-1-(5-Phospho-D-ribosyl)imidazole-4-carboxamide + Fumarate in the cytoplasm. adenylosuccinate lyase (EC 4.3.2.2), encoded by AYS61_RS05345 or WP_000893851.1 or WP_000893851.1 or AYS61_RS05345. MetaNetX MNXR95494.
- 10-Formyltetrahydrofolate + 5-Amino-1-(5-Phospho-D-ribosyl)imidazole-4-carboxamide <-> 5-Formamido-1-(5-phospho-D-ribosyl)imidazole-4-carboxamide + 5,6,7,8-Tetrahydrofolate in the cytoplasm. Phosphoribosylaminoimidazolecarboxamide Formyltransferase (EC 2.1.2.3), no gene assigned. Rhea 22195; KEGG R04560; MetaNetX MNXR95639.
- H2O + IMP <-> 5-Formamido-1-(5-phospho-D-ribosyl)imidazole-4-carboxamide in the cytoplasm. IMP Cyclohydrolase (EC 2.1.2.3, 3.5.4.10), no gene assigned. Rhea 18448; KEGG R01127; MetaNetX MNXR100783.
- L-glutamine + H2O + 5-Phospho-alpha-D-ribose 1-diphosphate -> L-glutamate + Diphosphate + 5-Phospho-beta-D-ribosylamine in the cytoplasm. Glutamine Phosphoribosyldiphosphate Amidotransferase (EC 2.4.2.14), encoded by AYS61_RS06225 or WP_000658948.1. Rhea 14908; KEGG R01072; MetaNetX MNXR100287.
- ATP + Glycine + 5-Phospho-beta-D-ribosylamine -> ADP + N1-(5-Phospho-D-ribosyl)glycinamide + H+ + phosphate in the cytoplasm. phosphoribosylglycinamide synthetase (EC 6.3.4.13), encoded by 992014.3.1277.peg. MetaNetX MNXR69784.
- 10-Formyltetrahydrofolate + N1-(5-Phospho-D-ribosyl)glycinamide -> N2-Formyl-N1-(5-phospho-D-ribosyl)glycinamide + H+ + 5,6,7,8-Tetrahydrofolate in the cytoplasm. phosphoribosylglycinamide formyltransferase, irreversible (EC 2.1.2.2), no gene assigned. MetaNetX MNXR2551.
- ATP + N2-Formyl-N1-(5-phospho-D-ribosyl)glycinamide + L-glutamine + H2O -> ADP + 2-(Formamido)-N1-(5-phospho-D-ribosyl)acetamidine + L-glutamate + H+ + phosphate in the cytoplasm. Phosphoribosylformylglycinamidine Synthase (EC 6.3.5.3), no gene assigned. MetaNetX MNXR103165.
- ATP + 2-(Formamido)-N1-(5-phospho-D-ribosyl)acetamidine -> ADP + 5-amino-1-(5-phospho-D-ribosyl)imidazole + 2 H+ + phosphate in the cytoplasm. phosphoribosylaminoimidazole synthase (EC 6.3.3.1), encoded by 992014.3.1164_11.peg. MetaNetX MNXR103157.
- 5-amino-1-(5-phospho-D-ribosyl)imidazole + ATP + Bicarbonate -> 5-amino-1-(5-phospho-D-ribosyl)imidazole-4-carboxylate + ADP + H+ + phosphate in the cytoplasm. Phosphoribosylaminoimidazole carboxylase (EC 4.1.1.21), no gene assigned. MetaNetX MNXR79878.
- 5-amino-1-(5-phospho-D-ribosyl)imidazole-4-carboxylate + L-aspartate + ATP -> (S)-2-[5-Amino-1-(5-phospho-D-ribosyl)imidazole-4-carboxamido]succinate + ADP + H+ + phosphate in the cytoplasm. phosphoribosylaminoimidazolesuccinocarboxamide synthase (EC 6.3.2.6), no gene assigned. MetaNetX MNXR103158.

Genes: WP_000893851.1, AYS61_RS05345, AYS61_RS06225, WP_000658948.1, 992014.3.1277.peg, 992014.3.1164_11.peg